Cardiolipin Biosynthesis CL(18:0/18:1(9Z)/18:1(11Z)/20:1(11Z)) (SMP0081312, PW082328)

Organism: Arabidopsis thaliana
Category: Metabolite Pathway / Metabolic

Description
Cardiolipin (CL) is an important component of the inner mitochondrial membrane, and it is essential for the optimal function of numerous enzymes that are involved in mitochondrial energy metabolism (Wikipedia). Cardiolipin biosynthesis occurs mainly in the mitochondria. All membrane-localized enzymes are coloured dark green in the image. First, dihydroxyacetone phosphate (or glycerone phosphate) from glycolysis is used by the chloroplastic enzyme glycerol-3-phosphate dehydrogenase [NAD(+)] to synthesize sn-glycerol 3-phosphate. Second, the mitochondrial enzyme glycerol-3-phosphate acyltransferase esterifies an acyl-group to the sn-1 position of sn-glycerol 3-phosphate to form 1-acyl-sn-glycerol 3-phosphate (lysophosphatidic acid or LPA). Third, the enzyme 1-acyl-sn-glycerol-3-phosphate acyltransferase converts LPA into phosphatidic acid (PA or 1,2-diacyl-sn-glycerol 3-phosphate) by esterifying an acyl-group to the sn-2 position of the glycerol backbone. PA is then transferred to the inner mitochondrial membrane to continue cardiolipin synthesis. Fourth, magnesium-dependent phosphatidate cytidylyltransferase catalyzes the conversion of PA into CDP-diacylglycerol. Fifth, CDP-diacylglycerol--glycerol-3-phosphate 3-phosphatidyltransferase synthesizes phosphatidylglycerophosphate (PGP). Sixth, phosphatidylglycerophosphatase and protein-tyrosine phosphatase dephosphorylates PGP to form phosphatidylglycerol (PG). Last, cardiolipin synthase catalyzes the synthesis of cardiolipin by transferring a phosphatidyl group from a second CDP-diacylglycerol to PG. It requires a divalent metal cation cofactor.

Steps
1. NADH + Dihydroxyacetone phosphate + Hydrogen Ion => NAD + Glycerol 3-phosphate; catalyst: Glycerol-3-phosphate dehydrogenase [NAD(+)], chloroplastic (DHAPRD)
2. Stearoyl-CoA + Glycerol 3-phosphate => Coenzyme A + LPA(18:0/0:0); catalyst: glycerol-3-phosphate acyltransferase 1 (GPAT1)
3. LPA(18:0/0:0) + Oleoyl-CoA => Coenzyme A + PA(18:0/18:1(9Z)); catalyst: 1-acyl-sn-glycerol-3-phosphate acyltransferase 3 (LPAT3)
4. Transport: PA(18:0/18:1(9Z)) [Mitochondrial Outer Membrane] => PA(18:0/18:1(9Z)) [Mitochondrial Inner Membrane]
5. Cytidine triphosphate + PA(18:0/18:1(9Z)) => CDP-DG(18:0/18:1(9Z)) + Pyrophosphate; catalyst: Phosphatidate cytidylyltransferase 1 (CDS1); EC 2.7.7.41
6. CDP-DG(18:0/18:1(9Z)) + Glycerol 3-phosphate => Cytidine monophosphate + PGP(18:0/18:1(9Z)); catalyst: CDP-diacylglycerol--glycerol-3-phosphate 3-phosphatidyltransferase 1, chloroplastic (PGP1); EC 2.7.8.5
7. Water + PGP(18:0/18:1(9Z)) => PG(18:0/18:1(9Z)) + Phosphate; catalyst: Putative dual specificity protein phosphatase DSP8 (AT2G35680)
8. PG(18:0/18:1(9Z)) + CDP-DG(18:1(11Z)/20:1(11Z)) => Cytidine monophosphate + CL(18:0/18:1(9Z)/18:1(11Z)/20:1(11Z)); catalyst: Cardiolipin synthase (CMP-forming), mitochondrial (CLS)

Linked pathways
Glycolysis via Dihydroxyacetone phosphate

Proteins
Cardiolipin synthase (CMP-forming), mitochondrial (CLS, Q93YW7); Phosphatidate cytidylyltransferase 1 (CDS1, O04928); 1-acyl-sn-glycerol-3-phosphate acyltransferase 3 (LPAT3, Q9SYC8); Putative dual specificity protein phosphatase DSP8 (AT2G35680, Q9ZQP1); glycerol-3-phosphate acyltransferase 1 (GPAT1, Q9SHJ5); CDP-diacylglycerol--glycerol-3-phosphate 3-phosphatidyltransferase 1, chloroplastic (PGP1, O80952); Glycerol-3-phosphate dehydrogenase [NAD(+)] 1, chloroplastic (DHAPRD, Q9SCX9)

Metabolites
CDP-DG(18:0/18:1(9Z)); CDP-DG(18:1(11Z)/20:1(11Z)); CL(18:0/18:1(9Z)/18:1(11Z)/20:1(11Z)); Coenzyme A; Cytidine monophosphate; Cytidine triphosphate; Dihydroxyacetone phosphate; Glycerol 3-phosphate; Hydrogen Ion; LPA(18:0/0:0); NAD; NADH; Oleoyl-CoA; PA(18:0/18:1(9Z)); PG(18:0/18:1(9Z)); PGP(18:0/18:1(9Z)); Phosphate; Pyrophosphate; Stearoyl-CoA; Water

References
PMID 22409430, PMID 22303259, PMID 9628582, PMID 27862469, PMID 14593172, PMID 12897259, PMID 11130712, PMID 14993207, PMID 9085581, PMID 12068104, PMID 10617197